# Cardiolipin Biosynthesis CL(i-13:0/a-15:0/i-21:0/a-17:0)[rac] (SMP0364911)

Organism: Homo sapiens
Category: Metabolite Pathway / Metabolic

## Summary
Cardiolipin (CL) is an important component of the inner mitochondrial membrane where it constitutes about 20% of the total lipid composition. It is essential for the optimal function of numerous enzymes that are involved in mitochondrial energy metabolism (Wikipedia). Cardiolipin biosynthesis occurs mainly in the mitochondria, but there also exists an alternative synthesis route for CDP-diacylglycerol that takes place in the endoplasmic reticulum. This second route may supplement this pathway. All membrane-localized enzymes are coloured dark green in the image. First, dihydroxyacetone phosphate (or glycerone phosphate) from glycolysis is used by the cytosolic enzyme glycerol-3-phosphate dehydrogenase [NAD(+)] to synthesize sn-glycerol 3-phosphate. Second, the mitochondrial outer membrane enzyme glycerol-3-phosphate acyltransferase esterifies an acyl-group to the sn-1 position of sn-glycerol 3-phosphate to form 1-acyl-sn-glycerol 3-phosphate (lysophosphatidic acid or LPA). Third, the enzyme 1-acyl-sn-glycerol-3-phosphate acyltransferase converts LPA into phosphatidic acid (PA or 1,2-diacyl-sn-glycerol 3-phosphate) by esterifying an acyl-group to the sn-2 position of the glycerol backbone. PA is then transferred to the inner mitochondrial membrane to continue cardiolipin synthesis. Fourth, magnesium-dependent phosphatidate cytidylyltransferase catalyzes the conversion of PA into CDP-diacylglycerol. Fifth, CDP-diacylglycerol--glycerol-3-phosphate 3-phosphatidyltransferase synthesizes phosphatidylglycerophosphate (PGP). Sixth, phosphatidylglycerophosphatase and protein-tyrosine phosphatase dephosphorylates PGP to form phosphatidylglycerol (PG). Last, cardiolipin synthase catalyzes the synthesis of cardiolipin by transferring a phosphatidyl group from a second CDP-diacylglycerol to PG. It requires a divalent metal cation cofactor.

## Reactions among these elements
1. Dihydroxyacetone phosphate + NADH => Glycerol 3-phosphate + NAD; catalysed by Glycerol-3-phosphate dehydrogenase [NAD(+)], cytoplasmic (GPD1)
2. Isotridecanoyl-CoA + Glycerol 3-phosphate => Coenzyme A + LysoPA(i-13:0/0:0); catalysed by Glycerol-3-phosphate acyltransferase (GPAM)
3. LysoPA(i-13:0/0:0) + Anteisopentadecanoyl-CoA => PA(i-13:0/a-15:0) + Coenzyme A; catalysed by 1-Acyl-sn-glycerol-3-phosphate acyltransferase epsilon (AGPAT5)
4. Cytidine triphosphate + PA(i-13:0/a-15:0) => Pyrophosphate + CDP-DG(i-13:0/a-15:0); catalysed by Phosphatidate cytidylyltransferase 2 (CDS2)
5. CDP-DG(i-13:0/a-15:0) + Glycerol 3-phosphate => PGP(i-13:0/a-15:0) + Cytidine monophosphate; catalysed by CDP-diacylglycerol--glycerol-3-phosphate 3-phosphatidyltransferase, mitochondrial (PGS1)

## Proteins
Glycerol-3-phosphate dehydrogenase [NAD(+)], cytoplasmic (GPD1, P21695); 1-Acyl-sn-glycerol-3-phosphate acyltransferase epsilon (AGPAT5, Q9NUQ2); Phosphatidate cytidylyltransferase 2 (CDS2, O95674); CDP-diacylglycerol--glycerol-3-phosphate 3-phosphatidyltransferase, mitochondrial (PGS1, Q32NB8); Phosphatidylglycerophosphatase and protein-tyrosine phosphatase 1 (PTPMT1, Q8WUK0); Cardiolipin synthase (CRLS1, Q9UJA2); Glycerol-3-phosphate acyltransferase

## Genes in the diagram
GPAM

## Metabolites
Anteisopentadecanoyl-CoA; CDP-DG(i-13:0/a-15:0); CDP-DG(i-21:0/a-17:0); Coenzyme A; Cytidine monophosphate; Cytidine triphosphate; Dihydroxyacetone phosphate; Glycerol 3-phosphate; Hydrogen Ion; Isotridecanoyl-CoA; LysoPA(i-13:0/0:0); NAD; NADH; PA(i-13:0/a-15:0); PG(16:0/16:0); PGP(i-13:0/a-15:0); Phosphate; Pyrophosphate; Water

## References
PMID 16678169, PMID 21173190, PMID 22409430, PMID 16460752, PMID 24549054, PMID 7772607, PMID 14702039, PMID 17974005